Beta-alanine metabolism in Bifidobacterium breve MCC 0121
Subsystem of AGORA2 Bifidobacterium breve MCC 0121, a genome-scale metabolic model of Bifidobacterium breve MCC 0121, version 2.01. It holds 3 reactions and 1 gene.

- 4-Aminobutanal + H2O + NAD+ => 4-Aminobutanoate + 2 H+ + NADH in the cytosol. Aminobutyraldehyde Dehydrogenase (EC 1.2.1.-, 1.2.1.19, 1.2.1.3), encoded by BBM0121_RS07870.
- 4-Aminobutanal + H2O + NADP+ <=> 4-Aminobutanoate + 2 H+ + NADPH in the cytosol. 4-Aminobutyraldehyde:nad[c]+ oxidoreductase (EC 1.2.1.3), encoded by BBM0121_RS07870.
- beta-Aminopropion aldehyde + H2O + NAD+ => beta-alanine + 2 H+ + NADH in the cytosol. Beta-Aminopropion Aldehyde:NAD+ Oxidoreductase, encoded by BBM0121_RS07870.